A KEGG organism pathway
Organism: Methanothermobacter sp. MT-2 (Prokaryotes > Archaea > Methanobacteriota > Methanothermobacter)
The steps and any description are KEGG's general ones. This genome's genes are matched to them by orthology.

Reactions:
di-trans,poly-cis-Undecaprenyl diphosphate => di-trans,poly-cis-Undecaprenyl phosphate. di-trans,poly-cis-Undecaprenyl diphosphate + H2O <=> di-trans,poly-cis-Undecaprenyl phosphate + Orthophosphate (R05627, EC 3.6.1.27). Catalysed by undecaprenyl-diphosphatase: METMT2_0087.
CDP-glycerol + 4-O-[(2R)-1-Glycerophospho]-N-acetyl-beta-D-mannosaminyl-(1->4)-N-acetyl-alpha-D-glucosaminyl-diphospho-ditrans,octacis-undecaprenol => PolyGroP-WTA. n CDP-glycerol + 4-O-[(2R)-1-Glycerophospho]-N-acetyl-beta-D-mannosaminyl-(1->4)-N-acetyl-alpha-D-glucosaminyl-diphospho-ditrans,octacis-undecaprenol <=> n CMP + PolyGroP-WTA (R12861, EC 2.7.8.12). Catalysed by CDP-glycerol glycerophosphotransferase: METMT2_0595.

This pathway is Teichoic acid biosynthesis - Methanothermobacter sp. MT-2.
KEGG pathway metz00552
Class: Metabolism > Glycan biosynthesis and metabolism
